# Cardiolipin Biosynthesis CL(10:0/15:0/20:1(13Z)/27:0) (SMP0004079, PW004877)

Organism: Saccharomyces cerevisiae
Category: Metabolite Pathway / Metabolic

## Summary
The biosynthesis of cardiolipin (CL) begins in the endoplasmic reticulum. Glycerone phosphate interacts with an NADPH resulting in the release of NADP and glycerol 3-phosphate. Glycerol 3-phosphate reacts with glycerol-3-phosphate O-acyltransferase resulting in the release of 1-acyl-sn-glycerol 3-phosphate (lysophosphatidic acid or LysoPA). The resulting compound reacts with an acyl-CoA via lysophosphatidate acyltransferase, resulting in the release of a phosphatidic acid (PA or 1,2-diacyl-sn-glycerol 3-phosphate). Phosphatidic acid is transported to the mitochondrial outer membrane. Once in, it gets transported into the mitochondrial inner membrane. The phosphatidic acid reacts with cytidine triphosphate through a phosphatidate cytidyltransferase resulting in the release of a CDP-diacylglycerol (CDP-DG). The resulting compound reacts with a glycerol 3-phosphate through a CDP-diacylglycerol-glycerol-3-phosphate 3-phosphatidyltransferase resulting in the release of cytidine monophosphate and phosphatidylglycerophosphate (PGP). PGP reacts with phosphatidylglycerophosphatase GEP4 resulting in the release of phosphatidylglycerol (PG). PG reacts with a CDP-DG through a cardiolipin synthase resulting in the release of CL and cytidine monophosphate. Cardiolipin remodelling begins with the removal of an acyl chain to form 1-monolysocardiolipin (1-MLCL) via the lipase Cld1p. This is followed by the enzyme Taz1p transferring an acyl chain from a phospholipid (e.g. phosphatidylcholine) to reform cardiolipin.

## Steps
1. Hydrogen Ion + Glycerone phosphate + NADPH => NADP + Glycerol 3-phosphate
2. (2E)-Hexadecenoyl-CoA + Glycerol 3-phosphate => Coenzyme A + 1-palmitoylglycerol 3-phosphate; catalysed by Glycerol-3-phosphate O-acyltransferase (GPT2, SCT1)
3. Palmityl-CoA + 1-palmitoylglycerol 3-phosphate => Coenzyme A + PA(10:0/15:0); catalysed by oleoyl-CoA: lysophosphatidate acyltransferase (LOA1, ALE1, TGL4, SLC1, TGL5)
4. Transport: PA(10:0/15:0) [Endoplasmic Reticulum] => PA(10:0/15:0) [Mitochondrial Outer Membrane]; transporter: ERMES COMPLEX (MMM1, MDM12, MDM10, MDM34)
5. Transport: PA(10:0/15:0) [Mitochondrial Outer Membrane] => PA(10:0/15:0) [Inner Membrane]; transporter: Ups1/Mdm35p heterodimer (UPS1, MDM35)
6. PA(10:0/15:0) + Cytidine triphosphate + Hydrogen Ion => CDP-DG(10:0/15:0) + Pyrophosphate; catalysed by Phosphatidate cytidylyltransferase (CDS1, TAM41); EC 2.7.7.41
7. CDP-DG(10:0/15:0) + Glycerol 3-phosphate => Cytidine monophosphate + PGP(16:0/16:0) + Hydrogen Ion; catalysed by CDP-diacylglycerol--glycerol-3-phosphate 3-phosphatidyltransferase (PGS1); EC 2.7.8.5
8. Water + PGP(16:0/16:0) => PG(16:0/16:0) + Phosphate; catalysed by Phosphatidylglycerophosphatase GEP4, mitochondrial (GEP4); EC 3.1.3.27
9. PG(16:0/16:0) + CDP-DG(20:1(13Z)/27:0) => Cytidine monophosphate + Hydrogen Ion + CL(10:0/15:0/20:1(13Z)/27:0); catalysed by Cardiolipin synthase (CMP-forming) (CRD1); EC 2.7.8.41
10. CL(10:0/15:0/20:1(13Z)/27:0) => CL(10:0/15:0/20:1(13Z)/27:0) (the change is not specified)
11. CL(10:0/15:0/20:1(13Z)/27:0) => 1-MLCL(0:0/10:0/15:0/20:1(13Z)); catalysed by lipase Cldp1 (CENPK1137D_3078)
12. 1-MLCL(0:0/10:0/15:0/20:1(13Z)) => 2-MLCL(16:0/16:0/16:0/0:0)
13. 2-MLCL(16:0/16:0/16:0/0:0) => 2-MLCL(16:0/16:0/16:0/0:0) (the change is not specified)
14. 2-MLCL(16:0/16:0/16:0/0:0) => CL(10:0/15:0/20:1(13Z)/27:0); catalysed by transacylase Taz1p (CENPK1137D_1833)

## Proteins
Glycerol-3-phosphate O-acyltransferase 2 (GPT2, P36148); Glycerol-3-phosphate O-acyltransferase 1 (SCT1, P32784); acyl-CoA:lyso-phospholipid acyltransferase (ALE1, Q08548); Probable 1-acyl-sn-glycerol-3-phosphate acyltransferase (SLC1, P33333); Lipase 4 (TGL4, P36165); Lysophosphatidic acid:oleoyl-CoA acyltransferase 1 (LOA1, Q06508); Lipase 5 (TGL5, Q12043); CDP-diacylglycerol--glycerol-3-phosphate 3-phosphatidyltransferase (PGS1, P25578); Phosphatidate cytidylyltransferase, mitochondrial (TAM41, P53230); Phosphatidylglycerophosphatase GEP4, mitochondrial (GEP4, P38812); Protein UPS1, mitochondrial (UPS1, Q05776); Mitochondrial distribution and morphology protein 34 (MDM34, P53083); Phosphatidate cytidylyltransferase (CDS1, P38221); Mitochondrial distribution and morphology protein 35 (MDM35, O60200); Maintenance of mitochondrial morphology protein 1 (MMM1, P41800); Mitochondrial distribution and morphology protein 10 (MDM10, P18409); Mitochondrial distribution and morphology protein 12 (MDM12, Q92328); Cardiolipin synthase (CMP-forming) (CRD1, Q07560); lipase Cldp1 (CENPK1137D_3078, N1P9W4); transacylase Taz1p (CENPK1137D_1833, N1NWI7)

## Metabolites
(2E)-Hexadecenoyl-CoA; 1-MLCL(0:0/10:0/15:0/20:1(13Z)); 1-palmitoylglycerol 3-phosphate; 2-MLCL(16:0/16:0/16:0/0:0); CDP-DG(10:0/15:0); CDP-DG(20:1(13Z)/27:0); CL(10:0/15:0/20:1(13Z)/27:0); Coenzyme A; Cytidine monophosphate; Cytidine triphosphate; Glycerol 3-phosphate; Glycerone phosphate; Hydrogen Ion; NADP; NADPH; PA(10:0/15:0); PG(16:0/16:0); PGP(16:0/16:0); Palmityl-CoA; Phosphate; Pyrophosphate; Water

## References
PMID 8196651, PMID 7961476, PMID 15210723, PMID 7476212, PMID 8789261, PMID 9169874, PMID 11544256, PMID 8196765, PMID 24374639, PMID 7608137, PMID 1332308, PMID 8972579, PMID 8203164